Cardiolipin Biosynthesis CL(18:2(9Z,12Z)/16:1(9Z)/22:5(4Z,7Z,10Z,13Z,16Z)/22:5(7Z,10Z,13Z,16Z,19Z)) (SMP0094775, PW095796)

Organism: Rattus norvegicus
Category: Metabolic

Description:
Cardiolipin (CL) is an important component of the inner mitochondrial membrane where it constitutes about 20% of the total lipid composition. It is essential for the optimal function of numerous enzymes that are involved in mitochondrial energy metabolism (Wikipedia). Cardiolipin biosynthesis occurs mainly in the mitochondria, but there also exists an alternative synthesis route for CDP-diacylglycerol that takes place in the endoplasmic reticulum. This second route may supplement this pathway. All membrane-localized enzymes are coloured dark green in the image. First, dihydroxyacetone phosphate (or glycerone phosphate) from glycolysis is used by the cytosolic enzyme glycerol-3-phosphate dehydrogenase [NAD(+)] to synthesize sn-glycerol 3-phosphate. Second, the mitochondrial outer membrane enzyme glycerol-3-phosphate acyltransferase esterifies an acyl-group to the sn-1 position of sn-glycerol 3-phosphate to form 1-acyl-sn-glycerol 3-phosphate (lysophosphatidic acid or LPA). Third, the enzyme 1-acyl-sn-glycerol-3-phosphate acyltransferase converts LPA into phosphatidic acid (PA or 1,2-diacyl-sn-glycerol 3-phosphate) by esterifying an acyl-group to the sn-2 position of the glycerol backbone. PA is then transferred to the inner mitochondrial membrane to continue cardiolipin synthesis. Fourth, magnesium-dependent phosphatidate cytidylyltransferase catalyzes the conversion of PA into CDP-diacylglycerol. Fifth, CDP-diacylglycerol--glycerol-3-phosphate 3-phosphatidyltransferase synthesizes phosphatidylglycerophosphate (PGP). Sixth, phosphatidylglycerophosphatase and protein-tyrosine phosphatase dephosphorylates PGP to form phosphatidylglycerol (PG). Last, cardiolipin synthase catalyzes the synthesis of cardiolipin by transferring a phosphatidyl group from a second CDP-diacylglycerol to PG. It requires a divalent metal cation cofactor.

Proteins:
Phosphatidate cytidylyltransferase (Cds2, G3V8W2); Phosphatidylglycerophosphatase and protein-tyrosine phosphatase 1 (Ptpmt1, G3V7B6); CDP-diacylglycerol--glycerol-3-phosphate 3-phosphatidyltransferase (Pgs1, D4A5W8); Cardiolipin synthase (CMP-forming) (Crls1, Q5U2V5); Glycerol-3-phosphate dehydrogenase [NAD(+)] (Gpd1l, D3ZAP9); Glycerol-3-phosphate acyltransferase 2, mitochondrial (Gpat2, D3ZI76); 1-acylglycerol-3-phosphate O-acyltransferase 1

Metabolites:
CDP-DG(18:2(9Z,12Z)/16:1(9Z)); CDP-DG(22:5(4Z,7Z,10Z,13Z,16Z)/22:5(7Z,10Z,13Z,16Z,19Z)); CL(18:2(9Z,12Z)/16:1(9Z)/22:5(4Z,7Z,10Z,13Z,16Z)/22:5(7Z,10Z,13Z,16Z,19Z)); Coenzyme A; Cytidine monophosphate; Cytidine triphosphate; Dihydroxyacetone phosphate; Glycerol 3-phosphate; Hydrogen Ion; LPA(18:2(9Z,12Z)/0:0); Linoleoyl-CoA; NAD; NADH; PA(18:2(9Z,12Z)/16:1(9Z)); PG(18:2(9Z,12Z)/16:1(9Z)); PGP(18:2(9Z,12Z)/16:1(9Z)); Palmitoleyl-CoA; Phosphate; Pyrophosphate; Water

Steps:
1. NADH + Dihydroxyacetone phosphate + Hydrogen Ion => NAD + Glycerol 3-phosphate; catalyst: Glycerol-3-phosphate dehydrogenase [NAD(+)], cytoplasmic (Gpd1l)
2. Linoleoyl-CoA + Glycerol 3-phosphate => Coenzyme A + LPA(18:2(9Z,12Z)/0:0); catalyst: Glycerol-3-phosphate acyltransferase 2, mitochondrial (Gpat2)
3. LPA(18:2(9Z,12Z)/0:0) + Palmitoleyl-CoA => Coenzyme A + PA(18:2(9Z,12Z)/16:1(9Z)); catalyst: 1-acylglycerol-3-phosphate O-acyltransferase 1
4. Transport: PA(18:2(9Z,12Z)/16:1(9Z)) [Mitochondrial Outer Membrane] => PA(18:2(9Z,12Z)/16:1(9Z)) [Mitochondrial Inner Membrane]
5. Cytidine triphosphate + PA(18:2(9Z,12Z)/16:1(9Z)) => CDP-DG(18:2(9Z,12Z)/16:1(9Z)) + Pyrophosphate; catalyst: Phosphatidate cytidylyltransferase (Cds2); EC 2.7.7.41
6. CDP-DG(18:2(9Z,12Z)/16:1(9Z)) + Glycerol 3-phosphate => Cytidine monophosphate + PGP(18:2(9Z,12Z)/16:1(9Z)); catalyst: CDP-diacylglycerol--glycerol-3-phosphate 3-phosphatidyltransferase (Pgs1); EC 2.7.8.5
7. Water + PGP(18:2(9Z,12Z)/16:1(9Z)) => PG(18:2(9Z,12Z)/16:1(9Z)) + Phosphate; catalyst: Phosphatidylglycerophosphatase and protein-tyrosine phosphatase 1 (Ptpmt1)
8. PG(18:2(9Z,12Z)/16:1(9Z)) + CDP-DG(22:5(4Z,7Z,10Z,13Z,16Z)/22:5(7Z,10Z,13Z,16Z,19Z)) => Cytidine monophosphate + CL(18:2(9Z,12Z)/16:1(9Z)/22:5(4Z,7Z,10Z,13Z,16Z)/22:5(7Z,10Z,13Z,16Z,19Z)); catalyst: Cardiolipin synthase (CMP-forming) (Crls1)

Linked pathways:
Glycolysis via Dihydroxyacetone phosphate